One subsystem of PlantCoreMetabolism v1.3.0 (sshameer/Sorghum), a genome-scale metabolic model of Zea mays: 3 reactions and 11 genes.

reaction | equation | compartment | EC | gene rule | PMID
SULFATE-ADENYLYLTRANS-RXN:Sulfate adenylyltransferase | 0.45 H+ + 0.9 ATP + 0.1 aATP + Sulfate → 0.55 PPi + APS + 0.45 bPPI | plastid | 2.7.7.4 | Zm00001d013296 or Zm00001d033100 or Zm00001d025503 or Zm00001d014263 or Zm00001d033981 or Zm00001d048381 or Zm00001d026305 or Zm00001d004513 | -
1.8.4.9-RXN:Adenylyl-sulfate reductase (glutathione) | APS + 2 GSH → 0.09 OXIDIZED-GLUTATHIONE + 0.91 OXIDIZED-GLUTATHIONE + 1.92 H+ + 0.83 Sulfite + 0.17 aSO3 + AMP | plastid | 1.8.4.9 | Zm00001d021596 or Zm00001d006467 | -
SULFITE-REDUCTASE-FERREDOXIN-RXN:Sulfite reductase (ferredoxin) | 6.83 H+ + 6 Reduced_ferredoxins + 0.83 Sulfite + 0.17 aSO3 → H2S + 3 H2O + 6 Oxidized_ferredoxins | plastid | 1.8.7.1 | Zm00001d038625 | -

Subsystem: sulfatereductionII(assimilatory)